De Novo Triacylglycerol Biosynthesis TG(22:0/12:0/i-24:0) (SMP0036044, PW036946)

Organism: Homo sapiens
Category: Metabolic

Reactions
1. NADH + Dihydroxyacetone phosphate + Hydrogen Ion => NAD + Glycerol 3-phosphate; catalyst: Glycerol-3-phosphate dehydrogenase [NAD(+)], cytoplasmic (GPD1)
2. Docosanoyl-CoA + Glycerol 3-phosphate => Coenzyme A + LPA(22:0/0:0); catalyst: Glycerol-3-phosphate acyltransferase 1, mitochondrial (GPAM)
3. Lauroyl-CoA + LPA(22:0/0:0) => Coenzyme A + PA(22:0/12:0); catalyst: 1-acyl-sn-glycerol-3-phosphate acyltransferase alpha (AGPAT1)
4. Water + PA(22:0/12:0) => DG(22:0/12:0/0:0) + Phosphate; catalyst: Phosphatidate phosphatase LPIN1 (LPIN1)
5. Isotetracosanoyl-CoA + DG(22:0/12:0/0:0) => Coenzyme A + TG(22:0/12:0/i-24:0); catalyst: Diacylglycerol O-acyltransferase 1 (DGAT1)

Linked pathways
Glycolysis via Dihydroxyacetone phosphate

Proteins
Glycerol-3-phosphate acyltransferase 1, mitochondrial (GPAM, Q9HCL2); Glycerol-3-phosphate dehydrogenase [NAD(+)], cytoplasmic (GPD1, P21695); 1-acyl-sn-glycerol-3-phosphate acyltransferase alpha (AGPAT1, Q99943); Diacylglycerol O-acyltransferase 1 (DGAT1, O75907); Phosphatidate phosphatase LPIN1 (LPIN1, Q14693)

Metabolites
Coenzyme A; DG(22:0/12:0/0:0); Dihydroxyacetone phosphate; Docosanoyl-CoA; Glycerol 3-phosphate; Hydrogen Ion; Isotetracosanoyl-CoA; LPA(22:0/0:0); Lauroyl-CoA; NAD; NADH; PA(22:0/12:0); Phosphate; TG(22:0/12:0/i-24:0); Water

Description
A triglyceride (TG, triacylglycerol, TAG, or triacylglyceride) is an ester derived from glycerol and three fatty acids. Triglycerides are the main constituents of body fat in humans and other animals, as well as vegetable fat. They are also present in the blood to enable the bidirectional transference of adipose fat and blood glucose from the liver, and are a major component of human skin oils. (Wikipedia) De novo biosynthesis of triglycerides is also known as the phosphatidic acid pathway, and it is mainly associated with the liver and adipose tissue. All membrane-localized enzymes are coloured dark green in the image. First, dihydroxyacetone phosphate (or glycerone phosphate) from glycolysis is used by the cytosolic enzyme glycerol-3-phosphate dehydrogenase [NAD(+)] to synthesize sn-glycerol 3-phosphate. Second, the mitochondrial outer membrane enzyme glycerol-3-phosphate acyltransferase esterifies an acyl-group to the sn-1 position of sn-glycerol 3-phosphate to form 1-acyl-sn-glycerol 3-phosphate (lysophosphatidic acid or LPA). The next three steps are localized to the endoplasmic reticulum membrane. The enzyme 1-acyl-sn-glycerol-3-phosphate acyltransferase converts LPA into phosphatidic acid (1,2-diacyl-sn-glycerol 3-phosphate) by esterifying an acyl-group to the sn-2 position of the glycerol backbone. Next, magnesium-dependent phosphatidate phosphatase catalyzes the conversion of phosphatidic acid into diacylglycerol. Last, the enzyme diacylglycerol O-acyltransferase synthesizes triacylglycerol from diacylglycerol and a fatty acyl-CoA.

References
PMID 18238778, PMID 21873652, PMID 16214399, PMID 8944226, PMID 24549054, PMID 7772607, PMID 14702039, PMID 17974005